EXCHANGE/DEMAND/SINK in an organism or community that the file does not name
Subsystem of reduced_model_S8 (LewisLabUCSD/iCHO3K), a genome-scale metabolic model of an organism or community that the file does not name. It holds 108 reactions and 37 genes.

reaction | equation | compartment | EC | gene rule | PMID
FAOXC15ATPx: fatty-acid--CoA ligase (n-C19:1) | CoA + atp c10h12n5o13p3 + pristanic acid → diphosphate + amp c10h12n5o7p + pristanoyl-coa; 2,6,10,14-tetramethylpentadecanoyl-coa | peroxisome | - | Slc27a2 or Acsl1 | -
OAADC: oxaloacetate decarboxylase | H+ + oxaloacetate ⇌ pyruvate + co2 | mitochondrion | 1.1.1.38, 1.1.1.40, 4.1.1.3 | Fahd1 | -
2MB2COAc: transport of 2-methylcrotonoyl-CoA into cytosol | trans-2-methylbut-2-enoyl-coa [mitochondrion] ⇌ trans-2-methylbut-2-enoyl-coa [cytosol] | several | - | Dbi | -
C51CPT1: production of tiglylcarnitine | l-carnitine + trans-2-methylbut-2-enoyl-coa ⇌ CoA + tiglyl carnitine; (e)-2-methylbut-2-enoyl carnitin | cytosol | - | Cpt1c or Cpt1a or Cpt1b | -
TIGCRNe: transport of tiglyl carnitine into the extra cellular fluid | tiglyl carnitine; (e)-2-methylbut-2-enoyl carnitin [cytosol] → tiglyl carnitine; (e)-2-methylbut-2-enoyl carnitin [extracellular space] | several | - | - | -
3HBCOARc: transport of (R)-3-hydroxybutanoyl-CoA into cytosol | (r)-3-hydroxybutanoyl-coa(4-) [mitochondrion] ⇌ (r)-3-hydroxybutanoyl-coa(4-) [cytosol] | several | - | Dbi | -
C4OHc: production of 3-hydroxybytyryl carnitinec | l-carnitine + (r)-3-hydroxybutanoyl-coa(4-) ⇌ CoA + 3-hydroxy butyryl carnitine | cytosol | - | Cpt1c or Cpt1a or Cpt1b | -
BCRNe: transport of 3-hydroxy butyryl carnitine into extra cellular space | 3-hydroxy butyryl carnitine [cytosol] → 3-hydroxy butyryl carnitine [extracellular space] | several | - | - | -
ADPCOACROT: production of adipoyl carnitine | l-carnitine + adipoyl-coa; 5-carboxypentanoyl-coa ⇌ CoA + adipoyl carnitine; 5-carboxypentanoyl carnitine | peroxisome | - | Crot | -
C6DCCACT: transport of adipoyl carnitine into cytosol | adipoyl carnitine; 5-carboxypentanoyl carnitine [peroxisome] ⇌ adipoyl carnitine; 5-carboxypentanoyl carnitine [cytosol] | several | - | Slc25a20 | -
C6DCc: production of adipoylcarnitine | l-carnitine + adipoyl-coa; 5-carboxypentanoyl-coa ⇌ CoA + adipoyl carnitine; 5-carboxypentanoyl carnitine | cytosol | - | Cpt1c or Cpt1a or Cpt1b | -
ADPCOAPTE: thioesterification of adipoyl coA for release into cytosol | h2o + adipoyl-coa; 5-carboxypentanoyl-coa → H+ + CoA + adipic acid; hexane-1,6-dioic acid | peroxisome | - | LOC100761464 | -
ADPACTD: transport into cytosol (diffusion) | adipic acid; hexane-1,6-dioic acid [peroxisome] ⇌ adipic acid; hexane-1,6-dioic acid [cytosol] | several | - | - | -
ADPACDAc: activation of adipic acid for formation of adipoyl carnitine | atp c10h12n5o13p3 + CoA + adipic acid; hexane-1,6-dioic acid → amp c10h12n5o7p + diphosphate + adipoyl-coa; 5-carboxypentanoyl-coa | cytosol | - | - | -
ALAALAPEPT1tc: transport of Alanylalanine by the apical PEPT1 amino acid transporters across the brush border cells of the enterocytes of the intestine and renal cells | H+ [extracellular space] + d-alanyl-d-alanine [extracellular space] → H+ [cytosol] + d-alanyl-d-alanine [cytosol] | several | - | Slc15a1 | -
ALAALACNc: Hydrolysis of Alanylalanine | h2o + d-alanyl-d-alanine → 2 l-alanine | cytosol | - | Cndp1 or Cndp2 | -
ALAyLATthc: transport of Alanine by y+LAT1 or y+LAT2 with co-transporter of h in small intestine and kidney | l-argininium(1+) [cytosol] + H+ [extracellular space] + l-alanine [extracellular space] → H+ [cytosol] + l-alanine [cytosol] + l-argininium(1+) [extracellular space] | several | - | (Slc3a2 and Slc7a6) or (Slc3a2 and Slc7a7) | -
ARACHFATPc: Uptake of arachidate by the enterocytes | atp c10h12n5o13p3 [cytosol] + CoA [cytosol] + arachidic acid [extracellular space] → amp c10h12n5o7p [cytosol] + diphosphate [cytosol] + arachidyl coenzyme a [cytosol] | several | - | Slc27a1 or Slc27a2 or Slc27a3 or Slc27a4 | -
BALABETAtc: transport of beta alanine into the intestinal cells by beta transport system | 2 sodium [extracellular space] + beta-alanine [extracellular space] + chloride [extracellular space] → beta-alanine [cytosol] + 2 sodium [cytosol] + chloride [cytosol] | several | - | Slc6a6 | -
C2tcx: transport of acetylcarnitine from peroxisomes to cytosol | o acetylcarnitine c9h17no4 [peroxisome] ⇌ o acetylcarnitine c9h17no4 [cytosol] | several | - | Slc25a20 | -
C30CPT1: production of propionylcarnitine | propanoyl-coa + l-carnitine ⇌ CoA + propionyl-carnitine | cytosol | - | Cpt1a or Cpt1b or Cpt1c | -
C40CPT1: production of butyrylcarnitine | l-carnitine + butanoyl-coa ⇌ CoA + butyryl carnitine | cytosol | - | Cpt1a or Cpt1b or Cpt1c | -
C4tmc: transport of bytyrylcarnitine into mitochondrial matrix | butyryl carnitine [cytosol] → butyryl carnitine [mitochondrion] | several | - | Slc25a20 | -
C4CRNCPT2: transport of butyryl carnitine in the mitochondrial matrix for final hydrolysis | CoA + butyryl carnitine → l-carnitine + butanoyl-coa | mitochondrion | - | Cpt2 | -
C80CPT1: production of octanoylcarnitine | l-carnitine + octenoyl coenzyme a ⇌ CoA + octanoyl carnitine | cytosol | - | Cpt1c or Cpt1a or Cpt1b | -
C9BRxtc: transport of dimethylnonanoylcarnitine from peroxisomes to cytosol | 4,8 dimethylnonanoyl carnitine [peroxisome] → 4,8 dimethylnonanoyl carnitine [cytosol] | several | - | Slc25a20 | -
DCSPTN1COAtxc: transport of docosapentenoylcoa into peroxisomes. | atp c10h12n5o13p3 [cytosol] + h2o [cytosol] + docosa-4,7,10,13,16-pentaenoyl coenzyme a [cytosol] → H+ [cytosol] + phosphate [cytosol] + adp c10h12n5o10p2 [cytosol] + docosa-4,7,10,13,16-pentaenoyl coenzyme a [peroxisome] | several | - | Abcd1 and Abcd2 | -
DOCOSACT: activation of docosanoic acid for transport | atp c10h12n5o13p3 + CoA + behenate, docosanoate → amp c10h12n5o7p + diphosphate + docosanoyl coenzyme a | cytosol | - | Slc27a1 or Slc27a2 or Slc27a3 or Slc27a4 or Slc27a6 or Acsbg2 or LOC100773414 or Acsbg1 | -
GLNyLATthc: transport of Glutamine by y+LAT1 or y+LAT2 with co-transporter of h in small intestine and kidney | l-argininium(1+) [cytosol] + H+ [extracellular space] + l-glutamine [extracellular space] → H+ [cytosol] + l-glutamine [cytosol] + l-argininium(1+) [extracellular space] | several | - | (Slc3a2 and Slc7a6) or (Slc3a2 and Slc7a7) | -
GLYGLYPEPT1tc: transport of Glycyl-glycine by the apical PEPT1 amino acid transporters across the brush border cells of the enterocytes of the intestine and renal cells | glycylglycine c4h8n2o3 [extracellular space] → glycylglycine c4h8n2o3 [cytosol] | several | - | Slc15a1 | -
GLYGLYCNc: hydrolysis of glycylycine for uptake | h2o + glycylglycine c4h8n2o3 → 2 glycine | cytosol | - | Cndp1 or Cndp2 | -
PROGLYPRO1c: hydrolysis of glycylproline in the small intestine for cellular uptake | h2o + l-prolinylglycine ⇌ l-proline + glycine | cytosol | - | Pepd | -
GLYLEUPEPT1tc: transport of Glycylleucine by the apical PEPT1 amino acid transporters across the brush border cells of the enterocytes of the intestine and renal cells | H+ [extracellular space] + glycylleucine [extracellular space] → H+ [cytosol] + glycylleucine [cytosol] | several | - | Slc15a1 | -
GLYLEUHYDROc: hydrolysis of Glycylleucine in the small intestine for cellular uptake | h2o + glycylleucine → glycine + l-leucine | cytosol | 3.4.11.2 | Dpep1 or Cndp2 | -
34DHPHELAT1tc: transport of 3,4-Dihydroxy-L-phenylalanine by LAT1 in association with 4F2hc, across the apical surface of the membranes. | l-leucine [cytosol] + 3,4-dihydroxy-l-phenylalanine; L-Dopa [extracellular space] → 3,4-dihydroxy-l-phenylalanine; L-Dopa [cytosol] + l-leucine [extracellular space] | several | - | Slc7a5 and Slc3a2 | -
LEUyLAThtc: transport of Leucine by y+LAT1 or y+LAT2 with co-transporter of h in small intestine and kidney | l-argininium(1+) [cytosol] + H+ [extracellular space] + l-leucine [extracellular space] → H+ [cytosol] + l-leucine [cytosol] + l-argininium(1+) [extracellular space] | several | - | (Slc3a2 and Slc7a6) or (Slc3a2 and Slc7a7) | -
LEULEULAPc: hydrolysis of Leucylleucine in the small intestine for cellular uptake | h2o + leucylleucine ⇌ 2 l-leucine | cytosol | 3.4.13 | Lap3 | -
GLYPROPEPT1tc: transport of Glycylproline by the apical PEPT1 amino acid transporters across the brush border cells of the enterocytes of the intestine and renal cells | H+ [extracellular space] + glycylproline [extracellular space] → H+ [cytosol] + glycylproline [cytosol] | several | - | Slc15a1 | -
GLYPROPRO1c: hydrolysis of Prolylglycine in the small intestine for cellular uptake | h2o + glycylproline → l-proline + glycine | cytosol | 3.4.13.18 | Pepd | -
GLYSARPEPT1tc: Transport of Glycylsarcosine by the apical PEPT1 amino acid transporters across the brush border cells of the enterocytes of the intestine, renal cells and brain. | H+ [extracellular space] + glycylsarcosine [extracellular space] → H+ [cytosol] + glycylsarcosine [cytosol] | several | - | Slc15a1 | -
GLYSARCNc: Hydrolysis of glycylsarcosine for uptake | h2o + glycylsarcosine → glycine + sarcosine c3h7no2 | cytosol | - | Tpp1 | -
HDCACBP: transport of (S)-3-Hydroxydecanoyl-CoA from mitochondria into the cytosol | (s)-3-hydroxydecanoyl-coa [mitochondrion] ⇌ (s)-3-hydroxydecanoyl-coa [cytosol] | several | - | Dbi | -
C10OHc: production of 3-OHdecanoylcarnitinec | l-carnitine + (s)-3-hydroxydecanoyl-coa ⇌ CoA + 3-hydroxydecanoylcarnitine | cytosol | - | Cpt1c or Cpt1a or Cpt1b | -
DECCRNe: transport of 3-hydroxydecanoyl carnitine into extra cellular space | 3-hydroxydecanoylcarnitine [cytosol] → 3-hydroxydecanoylcarnitine [extracellular space] | several | - | - | -
HDDACBP: transport of (S)-3-Hydroxydodecanoyl-CoA from mitochondria into the cytosol | (s)-3-hydroxydodecanoyl-coa [mitochondrion] ⇌ (s)-3-hydroxydodecanoyl-coa [cytosol] | several | - | Dbi | -
C12OHc: production of 3-OHdodecanoylcarnitinec | l-carnitine + (s)-3-hydroxydodecanoyl-coa ⇌ CoA + 3-hydroxydodecanoylcarnitine | cytosol | - | Cpt1c or Cpt1a or Cpt1b | -
DDCRNe: transport of 3-hydroxydodecanoyl carnitine into extra cellular space | 3-hydroxydodecanoylcarnitine [cytosol] → 3-hydroxydodecanoylcarnitine [extracellular space] | several | - | - | -
HDECAACBP: transport of 3-hydroxyhexadecanoylcoa from mitochondria into the cytosol | 3-hydroxyhexadecanoylcoa [mitochondrion] ⇌ 3-hydroxyhexadecanoylcoa [cytosol] | several | - | Dbi | -
C16OHc: production of 3-hydroxyhexadecanoylcarnitinec | l-carnitine + 3-hydroxyhexadecanoylcoa ⇌ CoA + 3-hydroxyhexadecanoylcarnitine | cytosol | - | Cpt1a or Cpt1b or Cpt1c | -
HEXDCRNe: transport of 3-hydroxyhexadecanoyl carnitine into extra cellular space | 3-hydroxyhexadecanoylcarnitine [cytosol] → 3-hydroxyhexadecanoylcarnitine [extracellular space] | several | - | - | -
HISyLATtc: Transport of L-Histidine by y+LAT1 or y+LAT2 transporters in small intestine and kidney | l-argininium(1+) [cytosol] + sodium [extracellular space] + l-histidine [extracellular space] → l-histidine [cytosol] + sodium [cytosol] + l-argininium(1+) [extracellular space] | several | - | (Slc3a2 and Slc7a6) or (Slc7a7 and Slc3a2) | -
HISyLATthc: Transport of Histidine by y+LAT1 or y+LAT2 with co-transporter of h in small intestine and kidney | l-argininium(1+) [cytosol] + H+ [extracellular space] + l-histidine [extracellular space] → H+ [cytosol] + l-histidine [cytosol] + l-argininium(1+) [extracellular space] | several | - | (Slc3a2 and Slc7a6) or (Slc7a7 and Slc3a2) | -
HTDCACBP: transport of (S)-3-Hydroxytetradecanoyl-CoA from mitochondria into the cytosol | (s)-3-hydroxytetradecanoyl-coa [mitochondrion] ⇌ (s)-3-hydroxytetradecanoyl-coa [cytosol] | several | - | Dbi | -
C14OHc: production of 3-hydroxytetradecanoylcarnitine | l-carnitine + (s)-3-hydroxytetradecanoyl-coa ⇌ CoA + 3-hydroxy-tetradecanoyl carnitine | cytosol | - | Cpt1c or Cpt1a or Cpt1b | -
HTDCRNe: transport of 3-hydroxy-tetradecanoyl carnitine into extra cellular space | 3-hydroxy-tetradecanoyl carnitine [cytosol] → 3-hydroxy-tetradecanoyl carnitine [extracellular space] | several | - | - | -
IVCOAACBP: transport of Isovaleryl-CoA from mitochondria into cytosol | isovaleryl-coa [mitochondrion] → isovaleryl-coa [cytosol] | several | - | Dbi | -
C50CPT1: production of isovalerylcarnitine | l-carnitine + isovaleryl-coa ⇌ CoA + isovaleryl carnitine | cytosol | - | Cpt1c or Cpt1a or Cpt1b | -
IVCRNe: transport of isovaleryl carnitine into the extra cellular space | isovaleryl carnitine [cytosol] → isovaleryl carnitine [extracellular space] | several | - | - | -
LEULEUPEPT1tc: transport of Leucylleucine by the apical PEPT1 amino acid transporters across the brush border cells of the enterocytes of the intestine and renal cells | H+ [extracellular space] + leucylleucine [extracellular space] → H+ [cytosol] + leucylleucine [cytosol] | several | - | Slc15a1 | -
LINOFATPtc: uptake of linoleic acid by the enterocytes | atp c10h12n5o13p3 [cytosol] + CoA [cytosol] + Linoleic Acid [extracellular space] → amp c10h12n5o7p [cytosol] + diphosphate [cytosol] + linoleic coenzyme a [cytosol] | several | - | Slc27a4 | -
MCD: Malonyl-CoA Decarboxylase cytoplasmic | H+ + malonyl coa c24h33n7o19p3s → co2 + acetyl-coa | cytosol | 4.1.1.9 | Mlycd | -
METyLATthc: transport of Methionine by y+LAT1 or y+LAT2 with co-transporter of h in small intestine and kidney | l-argininium(1+) [cytosol] + H+ [extracellular space] + l-methionine [extracellular space] → H+ [cytosol] + l-methionine [cytosol] + l-argininium(1+) [extracellular space] | several | - | (Slc3a2 and Slc7a6) or (Slc3a2 and Slc7a7) | -
OCT11EFATP: uptake of vaccenic acid by cells | atp c10h12n5o13p3 [cytosol] + CoA [cytosol] + vaccenic acid [extracellular space] → amp c10h12n5o7p [cytosol] + diphosphate [cytosol] + cis-vaccenoyl CoA [cytosol] | several | - | Slc27a1 or Slc27a2 or Slc27a3 or Slc27a4 or Slc27a5 or Slc27a6 | -
OLEICFATPtc: uptake of octadecenoate by the enterocytes | atp c10h12n5o13p3 [cytosol] + CoA [cytosol] + octadecenoate (n-c18:1) [extracellular space] → amp c10h12n5o7p [cytosol] + diphosphate [cytosol] + octadecenoyl-coa (n-c18:1coa) [cytosol] | several | - | Slc27a4 | -
PALFATPtc: uptake of Hexadecanoate by the enterocytes | atp c10h12n5o13p3 [cytosol] + CoA [cytosol] + hexadecanoate (n-c16:0) [extracellular space] → amp c10h12n5o7p [cytosol] + diphosphate [cytosol] + palmitoyl-coa (n-c16:0coa) [cytosol] | several | 6.2.1.3 | Slc27a4 | -
PGAM1_PhosHydro: PGAM1 PhosHydro | h2o + phosphoenolpyruvate → phosphate + pyruvate | cytosol | 3.1.3.60 | - | -
PHEyLATthc: transport of Phenylalanine by y+LAT1 or y+LAT2 with co-transporter of h in small intestine and kidney | l-argininium(1+) [cytosol] + H+ [extracellular space] + l-phenylalanine [extracellular space] → H+ [cytosol] + l-phenylalanine [cytosol] + l-argininium(1+) [extracellular space] | several | - | (Slc3a2 and Slc7a6) or (Slc3a2 and Slc7a7) | -
PRISTCOAtcx: transport of pristanoylcoa from cytosol to peroxisomes. | atp c10h12n5o13p3 [cytosol] + h2o [cytosol] + pristanoyl-coa; 2,6,10,14-tetramethylpentadecanoyl-coa [cytosol] → H+ [cytosol] + phosphate [cytosol] + adp c10h12n5o10p2 [cytosol] + pristanoyl-coa; 2,6,10,14-tetramethylpentadecanoyl-coa [peroxisome] | several | - | Abcd3 or Abcd4 | -
PROGLYPEPT1tc: transport of Prolylglycine by the apical PEPT1 amino acid transporters across the brush border cells of the enterocytes of the intestine and renal cells | H+ [extracellular space] + l-prolinylglycine [extracellular space] → H+ [cytosol] + l-prolinylglycine [cytosol] | several | - | Slc15a1 | -
RTOTAL2FATPc: uptake of Rtotal2 by enterocytes | atp c10h12n5o13p3 [cytosol] + CoA [cytosol] + r total 2 position [extracellular space] → amp c10h12n5o7p [cytosol] + diphosphate [cytosol] + rtotal2coa c [cytosol] | several | - | Slc27a4 | -
RTOTAL3FATPc: uptake of Rtotal3 by enterocytes | atp c10h12n5o13p3 [cytosol] + CoA [cytosol] + r total 3 position [extracellular space] → amp c10h12n5o7p [cytosol] + diphosphate [cytosol] + rtotal3coa c [cytosol] | several | - | Slc27a4 | -
RTOTALFATPc: uptake of Rtotal by enterocytes | atp c10h12n5o13p3 [cytosol] + CoA [cytosol] + rtotal c [extracellular space] → amp c10h12n5o7p [cytosol] + diphosphate [cytosol] + rtotalcoa c [cytosol] | several | - | Slc27a4 | -
Rtotalcoatx | rtotalcoa c [cytosol] ⇌ rtotalcoa [peroxisome] | several | - | - | -
SBCOAACOTx: thioesterification of suberyl coa for release into cytosol | h2o + suberyl-coa; octadioyl-coa → H+ + CoA + suberic acid | peroxisome | - | LOC100761464 | -
SUBEACTD: transport of suberic acid into cytosol (diffusion) | suberic acid [peroxisome] ⇌ suberic acid [cytosol] | several | - | - | -
SUBERICACT: activation of suberic acid for formation of suberyl carnitine | atp c10h12n5o13p3 + CoA + suberic acid → amp c10h12n5o7p + diphosphate + suberyl-coa; octadioyl-coa | cytosol | - | - | -
C8DCc: production of suberylcarnitine | suberyl-coa; octadioyl-coa + l-carnitine ⇌ CoA + suberyl carnitine; octanedioyl carnitine | cytosol | - | Cpt1c or Cpt1a or Cpt1b | -
SUBERCACT: transport of suberyl carnitine into cytosol | suberyl carnitine; octanedioyl carnitine [peroxisome] ⇌ suberyl carnitine; octanedioyl carnitine [cytosol] | several | - | Slc25a20 | -
SCP21cx: transport of phytanoylcoa from cytosol to peroxisomes. | atp c10h12n5o13p3 [cytosol] + h2o [cytosol] + phytanoyl-coa(4-) [cytosol] → H+ [cytosol] + phosphate [cytosol] + adp c10h12n5o10p2 [cytosol] + phytanoyl-coa(4-) [peroxisome] | several | - | Abcd3 | -
SEBCOACROT: production of sebacoyl carnitine | l-carnitine + sebacoyl coenzyme a ⇌ CoA + sebacoyl carnitine; decanedioyl carnitin | peroxisome | - | Crot | -
C10DCCACT: transport of sebacoyl carnitine into cytosol | sebacoyl carnitine; decanedioyl carnitin [peroxisome] ⇌ sebacoyl carnitine; decanedioyl carnitin [cytosol] | several | - | Slc25a20 | -
C10DCc: production of sebacoylcarnitine | l-carnitine + sebacoyl coenzyme a ⇌ CoA + sebacoyl carnitine; decanedioyl carnitin | cytosol | - | Cpt1c or Cpt1a or Cpt1b | -
SEBCOAPET: thioesterification of sebacoylcoa for release into cytosol | h2o + sebacoyl coenzyme a → H+ + CoA + sebacicacid | peroxisome | - | LOC100761464 | -
SEBACIDTD: transport of sebacic acid into cytosol (diffusion) | sebacicacid [peroxisome] ⇌ sebacicacid [cytosol] | several | - | - | -
SEBACACT: activation of sebacic acidd | atp c10h12n5o13p3 + CoA + sebacicacid → amp c10h12n5o7p + diphosphate + sebacoyl coenzyme a | cytosol | - | - | -
SUBERCROT: production of suberyl carnitine | l-carnitine + suberyl-coa; octadioyl-coa ⇌ CoA + suberyl carnitine; octanedioyl carnitine | peroxisome | - | Crot | -
SUCCCROT: production of succinyl carnitine | l-carnitine + succinyl-coa ⇌ CoA + succinyl carnitine | peroxisome | - | Crot | -
C4DCCACT: transport of succinyl carnitine into cytosol | succinyl carnitine [peroxisome] ⇌ succinyl carnitine [cytosol] | several | - | Slc25a20 | -
SUCCOAPET: thioesterification of succinyl coa for release into cytosol | h2o + succinyl-coa → H+ + CoA + succinate | peroxisome | 3.1.2.3 | LOC100773433 or LOC100761464 | -
THMATPe: thiamine exit from the neterocytes | atp c10h12n5o13p3 [cytosol] + h2o [cytosol] + thiamin [cytosol] → H+ [cytosol] + phosphate [cytosol] + adp c10h12n5o10p2 [cytosol] + thiamin [extracellular space] | several | - | - | -
Boundary reactions, cytosol, leaves the system: beta-tocopherol; 2-keto-3-deoxy-d-glycero-d-galactononic acid; phytosphingosine-1-phosphate; indole-5,6-quinone; dna 5-methylcytosine.
Boundary reactions, endoplasmic reticulum, leaves the system: deacylated-(phosphoethanolaminyl-dimannosyl),(phosphoethanolaminyl)-mannosyl-glucosaminyl-acylphosphatidylinositol; deacylated-glycophosphatidylinositol (gpi)-anchored protein; ethanolamine phosphate c2h7no4p; xylalpha(1-3)glcbeta-ser53-egf-like domain of bovine factor ix(45-87); ({[(mannosyl),(phosphoethanolaminyl)]-dimannosyl},{phosphoethanolaminyl})-mannosyl-glucosaminyl-acylphosphatidylinositol-protein (m4b).
Boundary reactions, Golgi apparatus, leaves the system: (gal)1 (glcnac)1 (man)1 (ser/thr)1; (gal)2 (glcnac)2 (man)1 (ser/thr)1.
Boundary reactions, endoplasmic reticulum, both ways: protein-linked serine or threonine residue (o-glycosylation site).
Boundary reactions, extracellular space, both ways: 3-hydroxy tetradecenoyl-7-carnitine; (gal)1 (galnac)1 (glcnac)1 (ser/thr)1.
Boundary reactions, nucleus, leaves the system: ganglioside gm1.
Boundary reactions, lysosome, leaves the system: gd3.
Boundary reactions, mitochondrion, leaves the system: cob ii alamin c62h88con13o14p.